One subsystem of rhtoGEM (SysBioChalmers/workshops), a genome-scale metabolic model of Rhodotorula toruloides: 3 reactions and 4 genes.

- glutathione + L-alanine → L-cysteinylglycine + L-gamma-glutamyl-L-alanine in the cytoplasm. g-glutamyltransferase (EC 2.3.2.2, 3.4.19.13), encoded by RHTO_07703. Included by getModelFromHomology
- H+ + L-glutamate → carbon dioxide + gamma-aminobutyrate in the cytoplasm. glutamate decarboxylase (EC 4.1.1.15), encoded by RHTO_01440 or RHTO_03701. Included by getModelFromHomology
- H2O + L-glutamate + NAD → 2-oxoglutarate + ammonium + H+ + NADH in the cytoplasm. glutamate dehydrogenase (NAD) (EC 1.4.1.2), encoded by RHTO_07718. Included by getModelFromHomology

Genes: RHTO_07703, RHTO_01440, RHTO_03701, RHTO_07718

Subsystem: Taurine and hypotaurine metabolism